Cardiolipin Biosynthesis CL(13:0/a-21:0/i-22:0/24:0) (SMP0624263)

Organism: Rattus norvegicus
Category: Metabolite Pathway / Metabolic
Propagated by homology from SMP0196971

Description
Cardiolipin (CL) is an important component of the inner mitochondrial membrane where it constitutes about 20% of the total lipid composition. It is essential for the optimal function of numerous enzymes that are involved in mitochondrial energy metabolism (Wikipedia). Cardiolipin biosynthesis occurs mainly in the mitochondria, but there also exists an alternative synthesis route for CDP-diacylglycerol that takes place in the endoplasmic reticulum. This second route may supplement this pathway. All membrane-localized enzymes are coloured dark green in the image. First, dihydroxyacetone phosphate (or glycerone phosphate) from glycolysis is used by the cytosolic enzyme glycerol-3-phosphate dehydrogenase [NAD(+)] to synthesize sn-glycerol 3-phosphate. Second, the mitochondrial outer membrane enzyme glycerol-3-phosphate acyltransferase esterifies an acyl-group to the sn-1 position of sn-glycerol 3-phosphate to form 1-acyl-sn-glycerol 3-phosphate (lysophosphatidic acid or LPA). Third, the enzyme 1-acyl-sn-glycerol-3-phosphate acyltransferase converts LPA into phosphatidic acid (PA or 1,2-diacyl-sn-glycerol 3-phosphate) by esterifying an acyl-group to the sn-2 position of the glycerol backbone. PA is then transferred to the inner mitochondrial membrane to continue cardiolipin synthesis. Fourth, magnesium-dependent phosphatidate cytidylyltransferase catalyzes the conversion of PA into CDP-diacylglycerol. Fifth, CDP-diacylglycerol--glycerol-3-phosphate 3-phosphatidyltransferase synthesizes phosphatidylglycerophosphate (PGP). Sixth, phosphatidylglycerophosphatase and protein-tyrosine phosphatase dephosphorylates PGP to form phosphatidylglycerol (PG). Last, cardiolipin synthase catalyzes the synthesis of cardiolipin by transferring a phosphatidyl group from a second CDP-diacylglycerol to PG. It requires a divalent metal cation cofactor.

References
PMID 15057822, PMID 22673903, PMID 15489334, PMID 15632090